One subsystem of GFM_TBhypometabat9906_SEED_model (celawson87/reverseEcology), a genome-scale metabolic model of an organism or community that the file does not name: 3 reactions and 2 genes.
The model file names no subsystems; reactions are grouped by the subsystem or pathway that their identifiers have in BiGG, VMH, KEGG or MetaCyc, so a group may be only a fragment of its pathway.

- D-Erythrose4-phosphate + H2O + Phosphoenolpyruvate -> DAHP + H+ + Phosphate in the cytosol_0. Phosphoenolpyruvate:D-erythrose-4-phosphate (EC 2.5.1.54), encoded by unknown genes and kb|g.234916.CDS.677.
- Indoleglycerol phosphate <-> Glyceraldehyde3-phosphate + indol in the cytosol_0. (1S,2R)-1-C-(indol-3-yl)glycerol 3-phosphate (EC 4.2.1.20), encoded by kb|g.234916.CDS.530 and unknown gene.
- indol + L-Serine -> L-Tryptophan + H2O in the cytosol_0. L-Serine hydro-lyase (adding indoleglycerol-phosphate) (EC 4.2.1.20), encoded by kb|g.234916.CDS.530 and unknown gene.

Genes: kb|g.234916.CDS.677, kb|g.234916.CDS.530

Subsystem: Phenylalanine, tyrosine and tryptophan biosynthesis